One subsystem of No description (dengxiao01/model_contorl), a genome-scale metabolic model of Staphylococcus aureus subsp. aureus N315: 3 reactions and 4 genes.
The model file names no subsystems; reactions are grouped by the subsystem or pathway that their identifiers have in BiGG, VMH, KEGG or MetaCyc, so a group may be only a fragment of its pathway.

- GMP + diphosphate <-> 5-phospho-alpha-D-ribose 1-diphosphate + guanine in the generic compartment 1. mnxr145113 (EC 2.4.2.22, 2.4.2.7, 2.4.2.8), encoded by hpt;SA0468. Rhea 25424, 25425; KEGG R01229; MetaNetX MNXR145113.
- carbamoyl phosphate + H(+) + ADP + H2O <-> ATP + hydrogencarbonate + NH4(+) in the generic compartment 1. mnxr153144 (EC 2.7.2.2), encoded by arcC1;SA1013 or arcC2;SA2425. Rhea 10152, 10153; KEGG R00150; MetaNetX MNXR153144.
- (2S)-2-[5-amino-1-(5-phospho-beta-D-ribosyl)imidazole-4-carboxamido]succinate + 2 H(+) + ADP + phosphate <-> L-aspartate + ATP + 5-amino-1-(5-phospho-D-ribosyl)imidazole-4-carboxylate in the generic compartment 1. mnxr192576 (EC 6.3.2.6), encoded by purC;SA0918. Rhea 22628, 22629; KEGG R04591; MetaNetX MNXR192576.

Genes: hpt;SA0468, arcC1;SA1013, arcC2;SA2425, purC;SA0918

Subsystem: Purine metabolism